Reactions with no subsystem in an organism or community that the file does not name
Subsystem of Btheta.tcds.top5.gramNegN.cim8.manual (NoraBeier/cAAMsGEMs_of_SIHUMIx), a genome-scale metabolic model of an organism or community that the file does not name. It holds 9 reactions and 8 genes.

reaction | equation | compartment | EC | gene rule | PMID
ADSELR: Phosphoadenylyl selenate reductase  thioredoxin | 3'-Phosphoadenylylselenate + Reduced thioredoxin -> 2 H+ + Adenosine 3',5'-bisphosphate + Selenite + Oxidized thioredoxin | cytosol | - | lcl_CP040530_1_prot_QMW87279_1_2932 | -
ALCDpp: Alcohol dehydrogenase  forward rxn  ethanol   acetaldehyde | Ethanol + Pyrroloquinoline-quinone -> Acetaldehyde + Reduced pyrroloquinoline-quinone | periplasm | - | - | -
ANSN: Anthranilate synthase (NH3) | Chorismate + Ammonia -> Anthranilate + H2O + Pyruvate | cytosol | - | lcl_CP040530_1_prot_QMW87578_1_3246 | -
FLDR: Flavodoxin reductase (NADPH) | Flavodoxin (oxidized) - obsolete + H+ + NADPH -> Flavodoxin (reduced) - obsolete + NADP+ | cytosol | 1.19.1.1 | lcl_CP040530_1_prot_QMW87370_1_3028 or lcl_CP040530_1_prot_QMW87563_1_3231 | -
GLNS_1: Glutamine synthetase | ATP + L-Glutamate + Ammonia -> ADP + L-Glutamine + Phosphate | cytosol | - | lcl_CP040530_1_prot_QMW87589_1_3258 | -
Growth: Biomass reaction | 0.000223 10-Formyltetrahydrofolate [cytosol] + 0.513689 L-Alanine [cytosol] + 0.000223 S-Adenosyl-L-methionine [cytosol] + 0.295792 L-Arginine [cytosol] + 0.241055 L-Asparagine [cytosol] + 0.241055 L-Aspartate [cytosol] + 54.1248 ATP [cytosol] + 0.005205 Calcium [cytosol] + 0.005205 Chloride [cytosol] + 0.000576 CoA [cytosol] + 0.0001 Co2+ [cytosol] + 0.133508 CTP [cytosol] + 0.000709 Copper [cytosol] + 0.09158 L-Cysteine [cytosol] + 0.026166 DATP [cytosol] + 0.027017 DCTP [cytosol] + 0.027017 DGTP [cytosol] + 0.026166 DTTP [cytosol] + 0.000223 FAD [cytosol] + 0.006715 Fe2+ [cytosol] + 0.007808 Iron (Fe3+) [cytosol] + 0.26316 L-Glutamine [cytosol] + 0.26316 L-Glutamate [cytosol] + 0.612638 Glycine [cytosol] + 0.215096 GTP [cytosol] + 48.6015 H2O [cytosol] + 0.094738 L-Histidine [cytosol] + 0.290529 L-Isoleucine [cytosol] + 0.195193 Potassium [cytosol] + 0.019456 KDO(2)-lipid IV(A) [periplasm] + 0.450531 L-Leucine [cytosol] + 0.343161 L-Lysine [cytosol] + 0.153686 L-Methionine [cytosol] + 0.008675 Magnesium [cytosol] + 0.000223 5,10-Methylenetetrahydrofolate [cytosol] + 0.000691 Manganese [cytosol] + 0.0001 Menaquinol 8 [cytosol] + 0.013894 Two disacharide linked murein units, pentapeptide crosslinked tetrapeptide (A2pm->D-ala) (middle of chain) [periplasm] + 0.001831 NAD+ [cytosol] + 0.000447 NADP+ [cytosol] + 0.017868 Phosphatidylethanolamine (dihexadecanoyl, n-C16:0) [cytosol] + 0.045946 Phosphatidylethanolamine (dihexadecanoyl, n-C16:0) [periplasm] + 0.054154 Phosphatidylethanolamine (dihexadec-9enoyl, n-C16:1) [cytosol] + 0.02106 Phosphatidylethanolamine (dihexadec-9enoyl, n-C16:1) [periplasm] + 0.185265 L-Phenylalanine [cytosol] + 0.000223 Protoheme [cytosol] + 0.221055 L-Proline [cytosol] + 0.000223 Pyridoxal 5'-phosphate [cytosol] + 0.000223 Riboflavin [cytosol] + 0.215792 L-Serine [cytosol] + 0.000223 Siroheme [cytosol] + 0.004338 Sulfate [cytosol] + 0.000223 5,6,7,8-Tetrahydrofolate [cytosol] + 0.000223 Thiamine diphosphate [cytosol] + 0.253687 L-Threonine [cytosol] + 0.056843 L-Tryptophan [cytosol] + 0.137896 L-Tyrosine [cytosol] + 0.144104 UTP [cytosol] + 0.423162 L-Valine [cytosol] + 0.000341 Zinc [cytosol] -> 53.95 ADP [cytosol] + 53.95 H+ [cytosol] + 53.9457 Phosphate [cytosol] + 0.773903 Diphosphate [cytosol] + 0.000223 FMN [cytosol] | several | - | - | -
MECDPDH3_syn: 2C-methyl-D-erythritol 2,4 cyclodiphosphate dehydratase (FRDX) | 2-C-methyl-D-erythritol 2,4-cyclodiphosphate + 2 Reduced ferredoxin + 3 H+ -> 2 Oxidized ferredoxin + 1-hydroxy-2-methyl-2-(E)-butenyl 4-diphosphate + H2O + Hydrogen | cytosol | - | - | -
NADHPO: NADH peroxidase | Hydrogen peroxide + H+ + NADH -> 2 H2O + NAD+ | cytosol | 1.11.1.1 | lcl_CP040530_1_prot_QMW85249_1_701 and lcl_CP040530_1_prot_QMW85250_1_702 | -
NOX: NADH oxidase | H+ + NADH + O2 -> Hydrogen peroxide + NAD+ | cytosol | 1.6.3.1, 1.6.3.3 | lcl_CP040530_1_prot_QMW84884_1_303 | -